Histidine metabolism in an organism or community that the file does not name
Subsystem of S94_minglc_871_04-11-2021 (andreas-wagner-uzh/community-assembly-2022), a genome-scale metabolic model of an organism or community that the file does not name. It holds 4 reactions.
The model file names no subsystems; reactions are grouped by the subsystem or pathway that their identifiers have in BiGG, VMH, KEGG or MetaCyc, so a group may be only a fragment of its pathway.

- H2O + Urocanate -> 4-Imidazolone-5-propanoate in the cytosol. 4,5-Dihydro-4-oxo-5-imidazolepropanoate hydro-lyase, no gene assigned.
- H2O + 4-Imidazolone-5-propanoate -> N-Formimino-L-glutamate in the cytosol. 4-imidazolone-5-propanoate amidohydrolase, no gene assigned.
- H2O + NAD + Imidazole acetaldehyde -> NADH + H+ + 4-Imidazoleacetate in the cytosol. Imidazole acetaldehyde:NAD+ oxidoreductase, no gene assigned.
- ATP + ala-B + 1-Methylhistidine -> PPi + AMP + Anserine in the cytosol. N(pai)-Methyl-L-histidine:beta-alanine ligase (AMP-forming), no gene assigned.